Citrate cycle (TCA cycle) - Allobosea sp. RAC05
KEGG pathway bos00020
Organism: Allobosea sp. RAC05 (Prokaryotes > Bacteria > Alphaproteobacteria > Allobosea)
Genes are placed on KEGG's reference pathway by orthology. The organism may not use every step.
Class: Metabolism > Carbohydrate metabolism

Citrate cycle (TCA cycle, Krebs cycle) (module M00009, complete in this genome):
(1) Acetyl-CoA + Oxaloacetate <=> Citrate. Citrate + CoA <=> Acetyl-CoA + H2O + Oxaloacetate (R00351, EC 2.3.3.1). Catalysed by citrate synthase: gltA (BSY19_2550).
(2) Citrate <=> Isocitrate. Citrate <=> cis-Aconitate + H2O (R01325, EC 4.2.1.3). Catalysed by aconitate hydratase: acnA (BSY19_241). Then: Isocitrate <=> cis-Aconitate + H2O (R01900, EC 4.2.1.3). Catalysed by aconitate hydratase: acnA. Alternatively: Citrate <=> Isocitrate (R01324, EC 4.2.1.3). Catalysed by aconitate hydratase: acnA.
(3) Isocitrate => 2-Oxoglutarate. Isocitrate + NADP+ <=> Oxalosuccinate + NADPH + H+ (R01899, EC 1.1.1.42). Catalysed by isocitrate dehydrogenase: BSY19_3392. Then: Oxalosuccinate <=> 2-Oxoglutarate + CO2 (R00268, EC 1.1.1.42). Catalysed by isocitrate dehydrogenase: BSY19_3392. Alternatively: Isocitrate + NADP+ <=> 2-Oxoglutarate + CO2 + NADPH + H+ (R00267, EC 1.1.1.42). Catalysed by isocitrate dehydrogenase: BSY19_3392.
(4) 2-Oxoglutarate + Enzyme N6-(lipoyl)lysine => [Dihydrolipoyllysine-residue succinyltransferase] S-succinyldihydrolipoyllysine. 2-Oxoglutarate + Thiamin diphosphate <=> 3-Carboxy-1-hydroxypropyl-ThPP + CO2 (R00621, EC 1.2.4.2). Catalysed by 2-oxoglutarate dehydrogenase E1 component: sucA (BSY19_4234). Then: 3-Carboxy-1-hydroxypropyl-ThPP + Enzyme N6-(lipoyl)lysine <=> [Dihydrolipoyllysine-residue succinyltransferase] S-succinyldihydrolipoyllysine + Thiamin diphosphate (R03316, EC 1.2.4.2). Catalysed by 2-oxoglutarate dehydrogenase E1 component: sucA. Alternatively: 2-Oxoglutarate + Enzyme N6-(lipoyl)lysine <=> [Dihydrolipoyllysine-residue succinyltransferase] S-succinyldihydrolipoyllysine + CO2 (R01700, EC 1.2.4.2). Catalysed by 2-oxoglutarate dehydrogenase E1 component: sucA.
(5) [Dihydrolipoyllysine-residue succinyltransferase] S-succinyldihydrolipoyllysine <=> Succinyl-CoA + Enzyme N6-(dihydrolipoyl)lysine. Succinyl-CoA + Enzyme N6-(dihydrolipoyl)lysine <=> CoA + [Dihydrolipoyllysine-residue succinyltransferase] S-succinyldihydrolipoyllysine (R02570, EC 2.3.1.61). Catalysed by 2-oxoglutarate dehydrogenase E2 component (dihydrolipoamide succinyltransferase): sucB (BSY19_4233).
(6) Enzyme N6-(dihydrolipoyl)lysine <=> Enzyme N6-(lipoyl)lysine. Enzyme N6-(dihydrolipoyl)lysine + NAD+ <=> Enzyme N6-(lipoyl)lysine + NADH + H+ (R07618, EC 1.8.1.4). Catalysed by dihydrolipoyl dehydrogenase: lpdA (BSY19_2693), lpdA (BSY19_4231), BSY19_714.
(7) Succinyl-CoA <=> Succinate. ATP + Succinate + CoA <=> ADP + Orthophosphate + Succinyl-CoA (R00405, EC 6.2.1.5). Catalysed by succinyl-CoA synthetase alpha subunit: sucD (BSY19_4235); succinyl-CoA synthetase beta subunit: sucC (BSY19_4236).
(8) Succinate <=> Fumarate. Quinone + Succinate <=> Hydroquinone + Fumarate (R02164, EC 1.3.5.1). Catalysed by succinate dehydrogenase flavoprotein subunit: sdhA (BSY19_16); succinate dehydrogenase iron-sulfur subunit: BSY19_15; succinate dehydrogenase cytochrome b subunit: sdhC (BSY19_18); succinate dehydrogenase membrane anchor subunit: sdhD (BSY19_17).
(9) Fumarate <=> (S)-Malate. (S)-Malate <=> Fumarate + H2O (R01082, EC 4.2.1.2). Catalysed by fumarate hydratase, class I: BSY19_1249; fumarate hydratase, class II: fumC (BSY19_3497).
(10) (S)-Malate <=> Oxaloacetate. (S)-Malate + NAD+ <=> Oxaloacetate + NADH + H+ (R00342, EC 1.1.1.37). Catalysed by malate dehydrogenase: mdh (BSY19_4237).

Pyruvate oxidation, pyruvate => acetyl-CoA (module M00307, complete in this genome):
(1) Pyruvate + Thiamin diphosphate => 2-(alpha-Hydroxyethyl)thiamine diphosphate. Pyruvate + Thiamin diphosphate <=> 2-(alpha-Hydroxyethyl)thiamine diphosphate + CO2 (R00014, EC 1.2.4.1). Catalysed by pyruvate dehydrogenase E1 component subunit alpha: pdhA (BSY19_2690); pyruvate dehydrogenase E1 component subunit beta: BSY19_2691; pyruvate dehydrogenase E1 component: BSY19_4355.
(2) 2-(alpha-Hydroxyethyl)thiamine diphosphate + Enzyme N6-(lipoyl)lysine <=> [Dihydrolipoyllysine-residue acetyltransferase] S-acetyldihydrolipoyllysine + Thiamin diphosphate (R03270, EC 1.2.4.1). Catalysed by pyruvate dehydrogenase E1 component subunit alpha: pdhA; pyruvate dehydrogenase E1 component subunit beta: BSY19_2691; pyruvate dehydrogenase E1 component: BSY19_4355.
(3) [Dihydrolipoyllysine-residue acetyltransferase] S-acetyldihydrolipoyllysine <=> Acetyl-CoA + Enzyme N6-(dihydrolipoyl)lysine. Acetyl-CoA + Enzyme N6-(dihydrolipoyl)lysine <=> CoA + [Dihydrolipoyllysine-residue acetyltransferase] S-acetyldihydrolipoyllysine (R02569, EC 2.3.1.12). Catalysed by pyruvate dehydrogenase E2 component (dihydrolipoyllysine-residue acetyltransferase): BSY19_2692.
* Alternative to steps 1-3: Pyruvate => Acetyl-CoA. Pyruvate + CoA + NAD+ <=> Acetyl-CoA + CO2 + NADH + H+ (R00209, EC 1.2.1.104). Catalysed by pyruvate dehydrogenase E1 component subunit alpha: pdhA; pyruvate dehydrogenase E1 component subunit beta: BSY19_2691; pyruvate dehydrogenase E1 component: BSY19_4355; dihydrolipoyl dehydrogenase: lpdA, BSY19_714; pyruvate dehydrogenase E2 component (dihydrolipoyllysine-residue acetyltransferase): BSY19_2692.
(4) Enzyme N6-(dihydrolipoyl)lysine <=> Enzyme N6-(lipoyl)lysine. Reaction R07618 (lpdA, BSY19_714), as in step 6 of module M00009.

Further reactions:
* Oxaloacetate => Phosphoenolpyruvate. ATP + Oxaloacetate <=> ADP + Phosphoenolpyruvate + CO2 (R00341, EC 4.1.1.49). Catalysed by phosphoenolpyruvate carboxykinase (ATP): pckA (BSY19_679).

Modules complete in this genome:
* Citrate cycle, first carbon oxidation, oxaloacetate => 2-oxoglutarate (M00010)
* Citrate cycle, second carbon oxidation, 2-oxoglutarate => oxaloacetate (M00011)
* Gluconeogenesis, oxaloacetate => fructose-6P (M00003)
* Citrate cycle (TCA cycle, Krebs cycle) (M00009)
* Pyruvate oxidation, pyruvate => acetyl-CoA (M00307)
